AGORA 1.03 Eubacterium ramulus ATCC 29099: Pentose and glucuronate interconversions
Organism: Eubacterium ramulus ATCC 29099
5 reactions and 6 genes.

1. L-arabinose isomerase (ARAI), EC 5.3.1.4, 5.3.1.5
   L-arabinose ⇌ L-Ribulose  (cytosol)
   Genes: g.208433.CDS.2182

2. Mannonate oxidoreductase (MANAO), EC 1.1.1.57
   D-Mannonate + NAD+ ⇌ D-Fructuronate + H+ + NADH  (cytosol)
   Genes: g.208433.CDS.1607

3. L-ribulose-phosphate 4-epimerase (RBP4E), EC 5.1.3.4
   L-Ribulose 5-phosphate ⇌ D-xylulose 5-phosphate(2-)  (cytosol)
   Genes: g.208433.CDS.2289

4. Rhamnulokinase (RMK2)
   ATP + L-xylulose ⇌ ADP + H+ + L-Xylulose 1-phosphate  (cytosol)
   Genes: g.208433.CDS.1717

5. UDPglucoseNAD+ oxidoreductase (UDPGDr)
   H2O + 2 NAD+ + UDPglucose ⇌ 3 H+ + 2 NADH + UDP-D-glucuronate  (cytosol)
   Genes: g.208433.CDS.879 or g.208433.CDS.39

Genes: g.208433.CDS.2182, g.208433.CDS.1607, g.208433.CDS.2289, g.208433.CDS.1717, g.208433.CDS.879, g.208433.CDS.39